Pathway: Two-component system - Pseudoalteromonas sp. APM04
KEGG pathway psad02020
Organism: Pseudoalteromonas sp. APM04 (Prokaryotes > Bacteria > other Gammaproteobacteria > Pseudoalteromonas)
Projected from a reference pathway through KEGG orthologs, so not all of it need apply to this organism.
Only part of this genome's gene assignments is listed here.
Class: Environmental Information Processing > Signal transduction

Two-component signal transduction systems enable bacteria to sense, respond, and adapt to changes in their environment or in their intracellular state. Each two-component system consists of a sensor protein-histidine kinase (HK) and a response regulator (RR). In the prototypical two-component pathway, the sensor HK phosphorylates its own conserved His residue in response to a signal(s) in the environment. Subsequently, the phosphoryl group of HK is transferred onto a specific Asp residue on the RR. The activated RR can then effect changes in cellular physiology, often by regulating gene expression. Two-component pathways thus often enable cells to sense and respond to stimuli by inducing changes in transcription.

Interactions and regulation (reference wiring, genes placed by orthology)
* Key: -> activation, -| inhibition, => induced expression, =| repressed expression, --- binding, -+- dissociation, ..> indirect effect, -/- lost interaction, ... state change.
* glnD -> glnB

Genes
* ccoN (MTP24_09685): cytochrome c oxidase cbb3-type subunit I [K00404; EC 7.1.1.9]
* glnD (MTP24_10915): [protein-PII] uridylyltransferase [K00990; EC 2.7.7.59]
* csrA (MTP24_13155): carbon storage regulator [K03563]
* glnB (MTP24_04650): nitrogen regulatory protein P-II 1 [K04751]
* ompR (MTP24_01020): two-component system, OmpR family, phosphate regulon response regulator OmpR [K07659]
